Cardiolipin Biosynthesis CL(20:2(11Z,14Z)/20:3(11Z,14Z,17Z)/20:5(5Z,8Z,11Z,14Z,17Z)/22:6(4Z,7Z,10Z,13Z,16Z,19Z)) (SMP0332938)

Organism: Mus musculus
Category: Metabolite Pathway / Metabolic

Description:
Cardiolipin (CL) is an important component of the inner mitochondrial membrane where it constitutes about 20% of the total lipid composition. It is essential for the optimal function of numerous enzymes that are involved in mitochondrial energy metabolism (Wikipedia). Cardiolipin biosynthesis occurs mainly in the mitochondria, but there also exists an alternative synthesis route for CDP-diacylglycerol that takes place in the endoplasmic reticulum. This second route may supplement this pathway. All membrane-localized enzymes are coloured dark green in the image. First, dihydroxyacetone phosphate (or glycerone phosphate) from glycolysis is used by the cytosolic enzyme glycerol-3-phosphate dehydrogenase [NAD(+)] to synthesize sn-glycerol 3-phosphate. Second, the mitochondrial outer membrane enzyme glycerol-3-phosphate acyltransferase esterifies an acyl-group to the sn-1 position of sn-glycerol 3-phosphate to form 1-acyl-sn-glycerol 3-phosphate (lysophosphatidic acid or LPA). Third, the enzyme 1-acyl-sn-glycerol-3-phosphate acyltransferase converts LPA into phosphatidic acid (PA or 1,2-diacyl-sn-glycerol 3-phosphate) by esterifying an acyl-group to the sn-2 position of the glycerol backbone. PA is then transferred to the inner mitochondrial membrane to continue cardiolipin synthesis. Fourth, magnesium-dependent phosphatidate cytidylyltransferase catalyzes the conversion of PA into CDP-diacylglycerol. Fifth, CDP-diacylglycerol--glycerol-3-phosphate 3-phosphatidyltransferase synthesizes phosphatidylglycerophosphate (PGP). Sixth, phosphatidylglycerophosphatase and protein-tyrosine phosphatase dephosphorylates PGP to form phosphatidylglycerol (PG). Last, cardiolipin synthase catalyzes the synthesis of cardiolipin by transferring a phosphatidyl group from a second CDP-diacylglycerol to PG. It requires a divalent metal cation cofactor.

References:
PMID 3027100, PMID 3755721, PMID 3015943, PMID 1721057, PMID 16682971, PMID 16141072